PWY-8425 in [Clostridium] innocuum
Subsystem of I46 (AGStecher/OMM12-Resource), a genome-scale metabolic model of [Clostridium] innocuum. It holds 14 reactions and 5 genes.

1. Acetyl-CoA:acetyl-CoA C-acetyltransferase (rxn00178_c0), EC 2.3.1.16, 2.3.1.9
   2 Acetyl-CoA <-> CoA + Acetoacetyl-CoA  (cytosol)
   Genes: QQR26025_1 or QQR26026_1

2. (R)-3-Hydroxybutanoyl-CoA:NADP+ oxidoreductase (rxn01453_c0), EC 1.1.1.36
   H+ + NADPH + Acetoacetyl-CoA -> NADP + (R)-3-Hydroxybutanoyl-CoA  (cytosol)
   Genes: QQR25554_1

3. (3R)-3-Hydroxybutanoyl-CoA hydro-lyase (rxn02168_c0), EC 4.2.1.150
   (R)-3-Hydroxybutanoyl-CoA <-> H2O + Crotonyl-CoA  (cytosol)
   Genes: QQR26031_1

4. (S)-3-Hydroxybutanoyl-CoA hydro-lyase (rxn02167_c0), EC 4.2.1.150
   (S)-3-Hydroxybutyryl-CoA <-> H2O + Crotonyl-CoA  (cytosol)
   Genes: QQR26031_1

5. rxn03874 (rxn03874_c0), EC 4.2.1.150
   H2O + H+ + Crotonyl-CoA <-> 3-Hydroxybutanoyl-CoA  (cytosol)
   Genes: QQR26031_1

6. (S)-3-Hydroxybutanoyl-CoA:NADP+ oxidoreductase (rxn03861_c0), EC 1.1.1.157
   2 H+ + NADPH + Acetoacetyl-CoA -> NADP + 3-Hydroxybutanoyl-CoA  (cytosol)
   Genes: QQR25554_1 or QQR26030_1

7. 3_Hydroxybutyryl_CoA_reductase (rxn11381_c0), EC 1.1.1.36
   NAD + M_3_Hydroxybutyryl_CoA <-> 2 H+ + NADH + Acetoacetyl-CoA  (cytosol)
   Genes: QQR25554_1

8. butanoyl-CoA:acetyl-CoA C-butanoyltransferase (rxn00874_c0), EC 2.3.1.9, 2.3.1.16
   Acetyl-CoA + Butyryl-CoA <-> CoA + 3-Oxohexanoyl-CoA  (cytosol)
   Genes: QQR26025_1 or QQR26026_1

9. (3R)-3-Hydroxyacyl-CoA:NADP+ oxidoreductase (rxn12770_c0), EC 1.1.1.36
   H+ + NADPH + 3-Oxohexanoyl-CoA <-> NADP + (R)-Hydroxyhexanoyl-CoA  (cytosol)
   Genes: QQR25554_1

10. (3R)-3-Hydroxyacyl-CoA:NADP+ oxidoreductase (rxn06038_c0), EC 1.1.1.36
   NADP + (R)-3-Hydroxyacyl-CoA <-> H+ + NADPH + 3-Oxoacyl-CoA  (cytosol)
   Genes: QQR25554_1

11. (3R)-3-Hydroxyacyl-CoA:NADP+ oxidoreductase (rxn12767_c0), EC 1.1.1.36
   H+ + NADPH + 3-Oxodecanoyl-CoA <-> NADP + (R)-Hydroxydecanoyl-CoA  (cytosol)
   Genes: QQR25554_1

12. (R)-Hydroxyacyl-CoA:NADP oxidoreductase (rxn12768_c0), EC 1.1.1.36
   H+ + NADPH + 3-Oxododecanoyl-CoA <-> NADP + (R)-3-Hydroxydodecanoyl-CoA  (cytosol)
   Genes: QQR25554_1

13. (3R)-3-Hydroxyacyl-CoA:NADP+ oxidoreductase (rxn12769_c0), EC 1.1.1.36
   H+ + NADPH + 3-Oxotetradecanoyl-CoA <-> NADP + (R)-3-hydroxytetradecanoyl-coa  (cytosol)
   Genes: QQR25554_1

14. (3R)-3-Hydroxyacyl-CoA:NADP+ oxidoreductase (rxn12771_c0), EC 1.1.1.36
   H+ + NADPH + 3-Oxooctanoyl-CoA <-> NADP + (R)-Hydroxyoctanoyl-CoA  (cytosol)
   Genes: QQR25554_1